One subsystem of B3R10 (sirno/niche_expansion_data), a genome-scale metabolic model of an organism or community that the file does not name: 98 reactions and 90 genes.
The model file names no subsystems; reactions are grouped by the subsystem or pathway that their identifiers have in BiGG, VMH, KEGG or MetaCyc, so a group may be only a fragment of its pathway.

1. Arabinose-5-phosphate isomerase, EC 5.3.1.13
   D-Ribulose 5-phosphate ⇌ D-Arabinose 5-phosphate  (cytosol)
   Genes: SEED_fig_6666666_304745_peg_2010

2. Alpha-amylase
   1,4-alpha-D-glucan → Maltohexaose  (cytosol)
   Genes: SEED_fig_6666666_304745_peg_749

3. Amylomaltase (maltohexaose), EC 2.4.1.25
   Maltose + Maltohexaose → D-Glucose + Maltoheptaose  (cytosol)
   Genes: SEED_fig_6666666_304745_peg_2901

4. Xylose isomerase, EC 5.3.1.5
   D-Glucose ⇌ D-Fructose  (cytosol)
   Genes: SEED_fig_6666666_304745_peg_278

5. Hexokinase (D-fructose:ATP), EC 2.7.1.4
   ATP + D-Fructose → ADP + D-Fructose 6-phosphate + H+  (cytosol)
   Genes: SEED_fig_6666666_304745_peg_1154 or SEED_fig_6666666_304745_peg_76

6. Mannitol-1-phosphate 5-dehydrogenase, EC 1.1.1.17
   D-Mannitol 1-phosphate + Nicotinamide adenine dinucleotide ⇌ D-Fructose 6-phosphate + H+ + Nicotinamide adenine dinucleotide - reduced  (cytosol)

7. Mannose-6-phosphate isomerase, EC 5.3.1.8
   D-Mannose 6-phosphate ⇌ D-Fructose 6-phosphate  (cytosol)
   Genes: SEED_fig_6666666_304745_peg_3487 or SEED_fig_6666666_304745_peg_3492

8. Sorbitol-6-phosphate dehydrogenase, EC 1.1.1.140
   Nicotinamide adenine dinucleotide + D-Sorbitol 6-phosphate ⇌ D-Fructose 6-phosphate + H+ + Nicotinamide adenine dinucleotide - reduced  (cytosol)

9. Maltodextrin glucosidase (maltoheptaose), EC 3.2.1.20
   H2O + Maltoheptaose → D-Glucose + Maltohexaose  (cytosol)
   Genes: SEED_fig_6666666_304745_peg_2331 or SEED_fig_6666666_304745_peg_3645 or SEED_fig_6666666_304745_peg_3648

10. Maltodextrin glucosidase (maltohexaose), EC 3.2.1.20
   H2O + Maltohexaose → D-Glucose + Maltopentaose  (cytosol)
   Genes: SEED_fig_6666666_304745_peg_2331 or SEED_fig_6666666_304745_peg_3645 or SEED_fig_6666666_304745_peg_3648

11. Amylomaltase (maltopentaose), EC 2.4.1.25
   Maltose + Maltopentaose → D-Glucose + Maltohexaose  (cytosol)
   Genes: SEED_fig_6666666_304745_peg_2901

12. Maltodextrin phosphorylase (maltohexaose), EC 2.4.1.1
   Maltohexaose + Phosphate ⇌ D-Glucose 1-phosphate + Maltopentaose  (cytosol)
   Genes: SEED_fig_6666666_304745_peg_3016

13. Maltodextrin phosphorylase (maltopentaose), EC 2.4.1.1
   Maltopentaose + Phosphate ⇌ D-Glucose 1-phosphate + Maltotetraose  (cytosol)
   Genes: SEED_fig_6666666_304745_peg_3016

14. Maltodextrin phosphorylase (maltoheptaose), EC 2.4.1.1
   Maltoheptaose + Phosphate ⇌ D-Glucose 1-phosphate + Maltohexaose  (cytosol)
   Genes: SEED_fig_6666666_304745_peg_3016

15. Phosphoglucomutase, EC 5.4.2.5
   D-Glucose 1-phosphate ⇌ D-Glucose 6-phosphate  (cytosol)
   Genes: SEED_fig_6666666_304745_peg_1694 or SEED_fig_6666666_304745_peg_3015 or SEED_fig_6666666_304745_peg_3866 or SEED_fig_6666666_304745_peg_93

16. UDPglucose--hexose-1-phosphate uridylyltransferase, EC 2.7.7.12
   Alpha-D-Galactose 1-phosphate + UDPglucose ⇌ D-Glucose 1-phosphate + UDPgalactose  (cytosol)
   Genes: SEED_fig_6666666_304745_peg_3411

17. UDPglucose 4-epimerase, EC 5.1.3.2
   UDPglucose ⇌ UDPgalactose  (cytosol)
   Genes: SEED_fig_6666666_304745_peg_3413 or SEED_fig_6666666_304745_peg_3501 or SEED_fig_6666666_304745_peg_418

18. Amylomaltase (maltotetraose), EC 2.4.1.25
   Maltose + Maltotetraose → D-Glucose + Maltopentaose  (cytosol)
   Genes: SEED_fig_6666666_304745_peg_2901

19. Maltodextrin glucosidase (maltopentaose), EC 3.2.1.74
   H2O + Maltopentaose → D-Glucose + Maltotetraose  (cytosol)
   Genes: SEED_fig_6666666_304745_peg_2331 or SEED_fig_6666666_304745_peg_3645 or SEED_fig_6666666_304745_peg_3648

20. Maltodextrin glucosidase (maltotetraose)
   H2O + Maltotetraose → D-Glucose + Maltotriose  (cytosol)
   Genes: SEED_fig_6666666_304745_peg_2331 or SEED_fig_6666666_304745_peg_2859 or SEED_fig_6666666_304745_peg_3645 or SEED_fig_6666666_304745_peg_3648

21. Amylomaltase (maltotriose), EC 2.4.1.25
   Maltose + Maltotriose → D-Glucose + Maltotetraose  (cytosol)
   Genes: SEED_fig_6666666_304745_peg_2901

22. Maltodextrin glucosidase (maltotriose), EC 3.2.1.20
   H2O + Maltotriose → D-Glucose + Maltose  (cytosol)
   Genes: SEED_fig_6666666_304745_peg_2331 or SEED_fig_6666666_304745_peg_2859 or SEED_fig_6666666_304745_peg_3645 or SEED_fig_6666666_304745_peg_3648

23. Maltose trehalose isomerase, EC 5.4.99.16
   Trehalose ⇌ Maltose  (cytosol)
   Genes: SEED_fig_6666666_304745_peg_1155

24. Arbutin 6-phosphate glucohydrolase, EC 3.2.1.86
   Arbutin 6-phosphate + H2O → D-Glucose 6-phosphate + Hydroquinone  (cytosol)

25. N-acetylmuramate 6-phosphate hydrolase, EC 4.2.1.126
   N-acetylmuramate 6-phosphate + H2O → N-Acetyl-D-glucosamine 6-phosphate + D-Lactate  (cytosol)
   Genes: SEED_fig_6666666_304745_peg_2198

26. N-acetylglucosamine-6-phosphate deacetylase, EC 3.5.1.25
   N-Acetyl-D-glucosamine 6-phosphate + H2O → Acetate + D-Glucosamine 6-phosphate  (cytosol)
   Genes: SEED_fig_6666666_304745_peg_1236

27. N-acetylmannosamine 6-phosphate epimerase, EC 5.1.3.9
   N-Acetyl-D-mannosamine 6-phosphate ⇌ N-Acetyl-D-glucosamine 6-phosphate  (cytosol)

28. N-Acetylneuraminate lyase, EC 4.1.3.3
   N-Acetylneuraminate → N-Acetyl-D-mannosamine + Pyruvate  (cytosol)

29. 2-dehydro-3-deoxy-6-phosphogalactonate aldolase, EC 4.1.2.55
   2-Dehydro-3-deoxy-D-galactonate 6-phosphate ⇌ Glyceraldehyde 3-phosphate + Pyruvate  (cytosol)
   Genes: SEED_fig_6666666_304745_peg_2348

30. Tagatose-bisphosphate aldolase, EC 4.1.2.40
   D-Tagatose 1,6-biphosphate ⇌ Dihydroxyacetone phosphate + Glyceraldehyde 3-phosphate  (cytosol)

31. Alkaline phosphatase, EC 3.1.3.2
   Dihydroxyacetone phosphate + H2O → Dihydroxyacetone + Phosphate  (cytosol)
   Genes: SEED_fig_6666666_304745_peg_2657

32. Dihydroxyacetone phosphotransferase, EC 2.7.1.121
   Dihydroxyacetone + Phosphoenolpyruvate → Dihydroxyacetone phosphate + Pyruvate  (cytosol)
   Genes: SEED_fig_6666666_304745_peg_793 or (SEED_fig_6666666_304745_peg_2001 and SEED_fig_6666666_304745_peg_793)

33. Glycerol-3-phosphate dehydrogenase (NADP), EC 1.1.1.94
   Glycerol 3-phosphate + Nicotinamide adenine dinucleotide phosphate ⇌ Dihydroxyacetone phosphate + H+ + Nicotinamide adenine dinucleotide phosphate - reduced  (cytosol)
   Genes: SEED_fig_6666666_304745_peg_1302

34. Methylisocitrate lyase, EC 4.1.3.30
   Methylisocitrate ⇌ Pyruvate + Succinate  (cytosol)
   Genes: SEED_fig_6666666_304745_peg_327

35. 3-oxoacid CoA-transferase (Succinyl-CoA: 3-methylbutanoate)
   Succinyl-CoA + 3-Methylbutanoic acid ⇌ Succinate + Isovaleryl-CoA  (cytosol)

36. 4-methyl-2-oxopentaoate dehydrogenase (ferredoxin)
   4-Methyl-2-oxopentanoate + Coenzyme A + Ferredoxin (oxidized form 4:2) ⇌ CO2 + H+ + Isovaleryl-CoA + Ferredoxin (reduced form 4:2)  (cytosol)

37. Alcohol dehydrogenase (glycerol), EC 1.1.1.72
   D-Glyceraldehyde + H+ + Nicotinamide adenine dinucleotide - reduced ⇌ Glycerol + Nicotinamide adenine dinucleotide  (cytosol)
   Genes: SEED_fig_6666666_304745_peg_1681 or SEED_fig_6666666_304745_peg_2974

38. Aldehyde dehydrogenase (propanal, NADP)
   H2O + Nicotinamide adenine dinucleotide phosphate + Propanal → 2 H+ + Nicotinamide adenine dinucleotide phosphate - reduced + Propionate (n-C3:0)  (cytosol)
   Genes: SEED_fig_6666666_304745_peg_2793

39. Acetate-CoA ligase (ADP-forming), EC 6.2.1.13
   ATP + Coenzyme A + Propionate (n-C3:0) → ADP + Phosphate + Propanoyl-CoA  (cytosol)
   Genes: SEED_fig_6666666_304745_peg_1238

40. 2-methylcitrate synthase, EC 2.3.3.5
   H2O + Oxaloacetate + Propanoyl-CoA → 2-Methylcitrate + Coenzyme A + H+  (cytosol)
   Genes: SEED_fig_6666666_304745_peg_326

41. 2-methylcitrate dehydratase, EC 4.2.1.79
   2-Methylcitrate → Cis-2-Methylaconitate + H2O  (cytosol)

42. 2-methylisocitrate dehydratase, EC 4.2.1.99
   Cis-2-Methylaconitate + H2O ⇌ Methylisocitrate  (cytosol)
   Genes: SEED_fig_6666666_304745_peg_1864 or SEED_fig_6666666_304745_peg_325

43. Aldehyde dehydrogenase (butanal, NAD)
   Butanal + H2O + Nicotinamide adenine dinucleotide → Butyrate (n-C4:0) + 2 H+ + Nicotinamide adenine dinucleotide - reduced  (cytosol)
   Genes: SEED_fig_6666666_304745_peg_3389

44. Acetyl-CoA:butyrate-CoA transferase, EC 2.8.3.8
   Acetyl-CoA + Butyrate (n-C4:0) → Acetate + Butanoyl-CoA  (cytosol)
   Genes: SEED_fig_6666666_304745_peg_2857

45. Fatty acid oxidation (Butanoyl-CoA )
   Butanoyl-CoA + Flavin adenine dinucleotide oxidized + H2O + Nicotinamide adenine dinucleotide → Acetoacetyl-CoA + Flavin adenine dinucleotide reduced + H+ + Nicotinamide adenine dinucleotide - reduced  (cytosol)
   Genes: SEED_fig_6666666_304745_peg_1044 and SEED_fig_6666666_304745_peg_1597

46. Altronate hydrolase, EC 4.2.1.7
   D-Altronate → 2-Dehydro-3-deoxy-D-gluconate + H2O  (cytosol)
   Genes: SEED_fig_6666666_304745_peg_2444 or SEED_fig_6666666_304745_peg_3197

47. 2-dehydro-3-deoxygluconokinase, EC 2.7.1.45
   2-Dehydro-3-deoxy-D-gluconate + ATP → 2-Dehydro-3-deoxy-D-gluconate 6-phosphate + ADP + H+  (cytosol)
   Genes: SEED_fig_6666666_304745_peg_3196

48. L-fucose isomerase, EC 5.3.1.3
   D Arabinose ⇌ D-Ribulose  (cytosol)
   Genes: SEED_fig_6666666_304745_peg_2543

49. L-arabinose isomerase, EC 5.3.1.4
   L-Arabinose ⇌ L-Ribulose  (cytosol)

50. L-ribulokinase (L-ribulose), EC 2.7.1.16
   ATP + L-Ribulose → ADP + H+ + L-Ribulose 5-phosphate  (cytosol)

51. L-ribulose-phosphate 4-epimerase, EC 5.1.3.4
   L-Ribulose 5-phosphate ⇌ D-Xylulose 5-phosphate  (cytosol)
   Genes: SEED_fig_6666666_304745_peg_953

52. 6-phospho-beta-glucosidase
   H2O + 6pgg c → D-Glucose 6-phosphate + D-Glucose  (cytosol)

53. 3,5-cyclic-nucleotide phosphodiesterase
   H2O + Cyclic diguanosine monophosphate → H+ + 5-Phosphoguanylyl(3->5)guanosine  (cytosol)
   Genes: SEED_fig_6666666_304745_peg_1283 or SEED_fig_6666666_304745_peg_1303 or SEED_fig_6666666_304745_peg_1955 or SEED_fig_6666666_304745_peg_2287 or SEED_fig_6666666_304745_peg_2575 or SEED_fig_6666666_304745_peg_294 or SEED_fig_6666666_304745_peg_3255 or SEED_fig_6666666_304745_peg_3290 or SEED_fig_6666666_304745_peg_3301 or SEED_fig_6666666_304745_peg_3317 or SEED_fig_6666666_304745_peg_548

54. Deoxyribokinase, EC 2.7.1.15
   ATP + Deoxyribose → 2-Deoxy-D-ribose 5-phosphate + ADP + H+  (cytosol)

55. Deoxyribose-phosphate aldolase, EC 4.1.2.4
   2-Deoxy-D-ribose 5-phosphate → Acetaldehyde + Glyceraldehyde 3-phosphate  (cytosol)
   Genes: SEED_fig_6666666_304745_peg_115

56. Aldehyde dehydrogenase (acetaldehyde, NAD), EC 1.2.1.5
   Acetaldehyde + H2O + Nicotinamide adenine dinucleotide → Acetate + 2 H+ + Nicotinamide adenine dinucleotide - reduced  (cytosol)
   Genes: SEED_fig_6666666_304745_peg_1264 or SEED_fig_6666666_304745_peg_2793 or SEED_fig_6666666_304745_peg_3389

57. Aldehyde dehydrogenase (acetaldehyde, NADP), EC 1.2.1.5
   Acetaldehyde + H2O + Nicotinamide adenine dinucleotide phosphate → Acetate + 2 H+ + Nicotinamide adenine dinucleotide phosphate - reduced  (cytosol)
   Genes: SEED_fig_6666666_304745_peg_2793

58. Phosphopentomutase 2 (deoxyribose), EC 5.4.2.7
   2-Deoxy-D-ribose 1-phosphate ⇌ 2-Deoxy-D-ribose 5-phosphate  (cytosol)
   Genes: SEED_fig_6666666_304745_peg_64

59. Beta-fructofuranosidase, EC 3.2.1.26
   H2O + Sucrose 6-phosphate → D-Fructose + D-Glucose 6-phosphate  (cytosol)
   Genes: SEED_fig_6666666_304745_peg_1013

60. Glycerol-2-phosphate phosphatase, EC 3.1.3.19
   Glycerol 2-phosphate + H2O → Glycerol + Phosphate  (cytosol)
   Genes: SEED_fig_6666666_304745_peg_2163

61. Galactarate dehydratase, EC 4.2.1.42
   D-Galactarate → 5-Dehydro-4-deoxy-D-glucarate + H2O  (cytosol)
   Genes: SEED_fig_6666666_304745_peg_2444

62. 5-dehydro-4-deoxyglucarate aldolase, EC 4.1.2.20
   5-Dehydro-4-deoxy-D-glucarate → 2-Hydroxy-3-oxopropanoate + Pyruvate  (cytosol)

63. Tartronate semialdehyde reductase, EC 1.1.1.60
   2-Hydroxy-3-oxopropanoate + H+ + Nicotinamide adenine dinucleotide - reduced ⇌ (R)-Glycerate + Nicotinamide adenine dinucleotide  (cytosol)
   Genes: SEED_fig_6666666_304745_peg_2393

64. Galactonate dehydratase, EC 4.2.1.6
   D-Galactonate → 2-Dehydro-3-deoxy-D-galactonate + H2O  (cytosol)
   Genes: SEED_fig_6666666_304745_peg_2348 or SEED_fig_6666666_304745_peg_746

65. 2-dehydro-3-deoxygalactonokinase, EC 2.7.1.58
   2-Dehydro-3-deoxy-D-galactonate + ATP → 2-Dehydro-3-deoxy-D-galactonate 6-phosphate + ADP + H+  (cytosol)
   Genes: SEED_fig_6666666_304745_peg_2349

66. A-galactosidase (melibiose), EC 3.2.1.22
   H2O + Melibiose → D-Galactose + D-Glucose  (cytosol)
   Genes: SEED_fig_6666666_304745_peg_2331 or SEED_fig_6666666_304745_peg_3648

67. Galactokinase, EC 2.7.1.6
   ATP + D-Galactose ⇌ ADP + Alpha-D-Galactose 1-phosphate + H+  (cytosol)
   Genes: SEED_fig_6666666_304745_peg_3412

68. Galactitol-1-phosphate dehydrogenase, EC 1.1.1.251, 1.1.1.
   Galactitol 1-phosphate + Nicotinamide adenine dinucleotide ⇌ H+ + Nicotinamide adenine dinucleotide - reduced + D-Tagatose 6-phosphate  (cytosol)
   Genes: SEED_fig_6666666_304745_peg_1001

69. Phosphofructokinase, EC 2.7.1.56
   ATP + D-Tagatose 6-phosphate → ADP + H+ + D-Tagatose 1,6-biphosphate  (cytosol)

70. Gluconokinase, EC 2.7.1.12
   ATP + D-Gluconate → 6-Phospho-D-gluconate + ADP + H+  (cytosol)
   Genes: SEED_fig_6666666_304745_peg_498

71. Glucuronate isomerase (D-glucuronate), EC 5.3.1.12
   D-Glucuronate ⇌ D-Fructuronate  (cytosol)
   Genes: SEED_fig_6666666_304745_peg_2528 or SEED_fig_6666666_304745_peg_3210

72. Mannonate oxidoreductase, EC 1.1.1.57
   D-Mannonate + Nicotinamide adenine dinucleotide ⇌ D-Fructuronate + H+ + Nicotinamide adenine dinucleotide - reduced  (cytosol)
   Genes: SEED_fig_6666666_304745_peg_77

73. Glucuronate isomerase (D-galacturonate), EC 5.3.1.12
   D-Galacturonate ⇌ D-Tagaturonate  (cytosol)
   Genes: SEED_fig_6666666_304745_peg_2528 or SEED_fig_6666666_304745_peg_3210

74. Tagaturonate reductase, EC 1.1.1.58
   D-Altronate + Nicotinamide adenine dinucleotide ⇌ H+ + Nicotinamide adenine dinucleotide - reduced + D-Tagaturonate  (cytosol)
   Genes: SEED_fig_6666666_304745_peg_3198

75. Hydroxypyruvate reductase (NADH), EC 1.1.1.81
   H+ + Hydroxypyruvate + Nicotinamide adenine dinucleotide - reduced → (R)-Glycerate + Nicotinamide adenine dinucleotide  (cytosol)
   Genes: SEED_fig_6666666_304745_peg_1239 or SEED_fig_6666666_304745_peg_284

76. Ketoinositol reductase
   Myo-Inositol + Nicotinamide adenine dinucleotide phosphate ⇌ H+ + Nicotinamide adenine dinucleotide phosphate - reduced + 2-Inosose  (cytosol)
   Genes: SEED_fig_6666666_304745_peg_736

77. B-galactosidase, EC 3.2.1.23
   H2O + Lactose → D-Galactose + D-Glucose  (cytosol)
   Genes: SEED_fig_6666666_304745_peg_1408 or SEED_fig_6666666_304745_peg_3621 or SEED_fig_6666666_304745_peg_506

78. B-galactosidase, EC 3.2.1.23
   H2O + Lactose → D-Galactose + D-Glucose  (periplasm)
   Genes: SEED_fig_6666666_304745_peg_3732 or SEED_fig_6666666_304745_peg_506

79. Lactaldehyde dehydrogenase, EC 1.2.1.22
   H2O + L-Lactaldehyde + Nicotinamide adenine dinucleotide → 2 H+ + L-Lactate + Nicotinamide adenine dinucleotide - reduced  (cytosol)
   Genes: SEED_fig_6666666_304745_peg_1003 or SEED_fig_6666666_304745_peg_3389

80. Lacaldehyde reductase (S-propane-1,2-diol forming), EC 1.1.1.77
   H+ + L-Lactaldehyde + Nicotinamide adenine dinucleotide - reduced ⇌ (S)-Propane-1,2-diol + Nicotinamide adenine dinucleotide  (cytosol)
   Genes: SEED_fig_6666666_304745_peg_1264

81. D-mannonate hydrolyase, EC 4.2.1.8
   D-Mannonate → 2-Dehydro-3-deoxy-D-gluconate + H2O  (cytosol)
   Genes: SEED_fig_6666666_304745_peg_2527

82. Ring 1,2-phenylacetyl-CoA epoxidase (NADPH)
   H+ + Nicotinamide adenine dinucleotide phosphate - reduced + O2 + Phenylacetyl-CoA → H2O + Nicotinamide adenine dinucleotide phosphate + Ring 1,2-epoxyphenylacetyl-CoA  (cytosol)
   Genes: SEED_fig_6666666_304745_peg_3948

83. Ring 1,2-epoxyphenylacetyl-CoA isomerase (oxepin-CoA forming)
   Ring 1,2-epoxyphenylacetyl-CoA ⇌ 2-oxepin-2(3H)-ylideneacetyl-CoA  (cytosol)
   Genes: SEED_fig_6666666_304745_peg_400

84. Oxepin-CoA hydrolase/ 3-oxo-5,6-dehydrosuberyl-CoA semialdehyde dehydrogenase (NADP+)
   2-oxepin-2(3H)-ylideneacetyl-CoA + 2 H2O + Nicotinamide adenine dinucleotide phosphate → 3-oxo-5,6-dehydrosuberyl-CoA + 2 H+ + Nicotinamide adenine dinucleotide phosphate - reduced  (cytosol)

85. 3-oxo-5,6-dehydrosuberyl-CoA thiolase, EC 2.3.1.223
   3-oxo-5,6-dehydrosuberyl-CoA + Coenzyme A → 2,3-dehydroadipyl-CoA + Acetyl-CoA  (cytosol)
   Genes: SEED_fig_6666666_304745_peg_400

86. 2,3-dehydroadipyl-CoA hydratase, EC 4.2.1.17
   2,3-dehydroadipyl-CoA + H2O ⇌ (3S)-3-Hydroxyadipyl-CoA  (cytosol)
   Genes: SEED_fig_6666666_304745_peg_1597 or SEED_fig_6666666_304745_peg_264 or SEED_fig_6666666_304745_peg_3309

87. 3-hydroxyadipyl-CoA dehydrogenase (NAD+), EC 1.1.1.35
   (3S)-3-Hydroxyadipyl-CoA + Nicotinamide adenine dinucleotide ⇌ H+ + Nicotinamide adenine dinucleotide - reduced + 3-Oxoadipyl-CoA  (cytosol)

88. Acetyl-CoA:hexanoate-CoA transferase, EC 2.8.3.8
   Acetyl-CoA + Hexanoate (n-C6:0) → Acetate + Hexanoyl-CoA (n-C6:0CoA)  (cytosol)
   Genes: SEED_fig_6666666_304745_peg_2857

89. Phosphoglycolate phosphatase, EC 3.1.3.18
   2-Phosphoglycolate + H2O → Glycolate + Phosphate  (cytosol)
   Genes: SEED_fig_6666666_304745_peg_3276 or SEED_fig_6666666_304745_peg_93

90. Glycolate oxidase
   Glycolate + Menaquinone 8 → Glyoxylate + Menaquinol 8  (cytosol)
   Genes: SEED_fig_6666666_304745_peg_3026

91. Phosphomannomutase, EC 5.4.2.8
   D-Mannose 1-phosphate ⇌ D-Mannose 6-phosphate  (cytosol)
   Genes: SEED_fig_6666666_304745_peg_1694 or SEED_fig_6666666_304745_peg_3492

92. Phosphopentomutase, EC 5.4.2, 5.4.2.2, 5.4.2.7
   Alpha-D-Ribose 1-phosphate ⇌ Alpha-D-Ribose 5-phosphate  (cytosol)
   Genes: SEED_fig_6666666_304745_peg_1694 or SEED_fig_6666666_304745_peg_64

93. Sucrose hydrolyzing enzyme, EC 3.2.1.48
   H2O + Sucrose → D-Fructose + D-Glucose  (cytosol)
   Genes: SEED_fig_6666666_304745_peg_1013 or SEED_fig_6666666_304745_peg_3645

94. Trehalose-6-phosphate hydrolase, EC 3.2.1.93
   H2O + Alpha,alpha'-Trehalose 6-phosphate → D-Glucose 6-phosphate + D-Glucose  (cytosol)
   Genes: SEED_fig_6666666_304745_peg_3645 or SEED_fig_6666666_304745_peg_3651

95. Alpha,alpha-trehalase, EC 3.2.1.28
   H2O + Trehalose → 2 D-Glucose  (cytosol)
   Genes: SEED_fig_6666666_304745_peg_1714

96. Alpha,alpha-trehalase (periplasm), EC 3.2.1.28
   H2O + Trehalose → 2 D-Glucose  (periplasm)
   Genes: SEED_fig_6666666_304745_peg_1714

97. Xylose isomerase, EC 5.3.1.5
   D-Xylose ⇌ D-Xylulose  (cytosol)
   Genes: SEED_fig_6666666_304745_peg_278

98. Xylulokinase, EC 2.7.1.17
   ATP + D-Xylulose → ADP + H+ + D-Xylulose 5-phosphate  (cytosol)
   Genes: SEED_fig_6666666_304745_peg_279

Subsystem: Alternate Carbon Metabolism